A KEGG organism pathway
Organism: Polaribacter sp. MED152 (Prokaryotes > Bacteria > Bacteroidota > Polaribacter)
Genes are placed on KEGG's reference pathway by orthology. The organism may not use every step.

[Reactions]
* Succinate semialdehyde => Succinate. Succinate semialdehyde + NAD+ + H2O <=> Succinate + NADH + H+ (R00713, EC 1.2.1.16). Catalysed by succinate-semialdehyde dehydrogenase / glutarate-semialdehyde dehydrogenase: MED152_04445, MED152_05510.
* Succinate semialdehyde => Succinate. Succinate semialdehyde + NADP+ + H2O <=> Succinate + NADPH + H+ (R00714, EC 1.2.1.16, 1.2.1.79). Catalysed by succinate-semialdehyde dehydrogenase / glutarate-semialdehyde dehydrogenase: MED152_04445, MED152_05510.
* L-Glutamate <=> Ammonia + 2-Oxoglutarate. L-Glutamate + NADP+ + H2O <=> 2-Oxoglutarate + Ammonia + NADPH + H+ (R00248, EC 1.4.1.13, 1.4.1.4). Catalysed by glutamate dehydrogenase (NADP+): gdhA (MED152_08660); glutamate synthase (NADPH) large chain: gltB (MED152_05815); glutamate synthase (NADPH) small chain: gltD (MED152_05820).
* L-Glutamine + 2-Oxoglutarate => L-Glutamate. 2 L-Glutamate + NADP+ <=> L-Glutamine + 2-Oxoglutarate + NADPH + H+ (R00114, EC 1.4.1.13). Catalysed by glutamate synthase (NADPH) large chain: gltB; glutamate synthase (NADPH) small chain: gltD.
* L-Glutamate => L-Glutamine. ATP + L-Glutamate + Ammonia <=> ADP + Orthophosphate + L-Glutamine (R00253, EC 6.3.1.2). Catalysed by glutamine synthetase: glnN (MED152_05920), glnII (MED152_05925).
* L-Glutamine => Ammonia + L-Glutamate. L-Glutamine + H2O <=> L-Glutamate + Ammonia (R00256, EC 3.5.1.2, 6.3.5.5). Catalysed by glutaminase: glsA (MED152_06390); carbamoyl-phosphate synthase large subunit: carB (MED152_13319); carbamoyl-phosphate synthase small subunit: carA (MED152_12619).
* L-Glutamine => Carbamoyl phosphate. 2 ATP + L-Glutamine + HCO3- + H2O <=> 2 ADP + Orthophosphate + L-Glutamate + Carbamoyl phosphate (R00575, EC 6.3.5.5). Catalysed by carbamoyl-phosphate synthase large subunit: carB; carbamoyl-phosphate synthase small subunit: carA.
* 2-Oxoglutaramate => 2-Oxoglutarate. 2-Oxoglutaramate + H2O <=> 2-Oxoglutarate + Ammonia (R00269, EC 3.5.1.3). Catalysed by omega-amidase: MED152_09410.
* L-Glutamine => D-Glucosamine 6-phosphate. L-Glutamine + D-Fructose 6-phosphate <=> L-Glutamate + D-Glucosamine 6-phosphate (R00768, EC 2.6.1.16). Catalysed by glutamine---fructose-6-phosphate transaminase (isomerizing): glmS (MED152_08215).
* L-Glutamine => 5-Phosphoribosylamine. 5-Phosphoribosylamine + Diphosphate + L-Glutamate <=> L-Glutamine + 5-Phospho-alpha-D-ribose 1-diphosphate + H2O (R01072, EC 2.4.2.14). Catalysed by amidophosphoribosyltransferase: purF (MED152_07785).
* (S)-1-Pyrroline-5-carboxylate <=> L-Glutamate. (S)-1-Pyrroline-5-carboxylate + NAD+ + 2 H2O <=> L-Glutamate + NADH + H+ (R00707, EC 1.2.1.88). Catalysed by 1-pyrroline-5-carboxylate dehydrogenase: MED152_05970.
* (S)-1-Pyrroline-5-carboxylate <=> L-Glutamate. (S)-1-Pyrroline-5-carboxylate + NADP+ + 2 H2O <=> L-Glutamate + NADPH + H+ (R00708, EC 1.2.1.88). Catalysed by 1-pyrroline-5-carboxylate dehydrogenase: MED152_05970.
* Pyruvate => L-Alanine. L-Alanine + NAD+ + H2O <=> Pyruvate + Ammonia + NADH + H+ (R00396, EC 1.4.1.1). Catalysed by alanine dehydrogenase: ald1 (MED152_02295), ald3 (MED152_02380).
* 2-Oxosuccinamate => Oxaloacetate. 2-Oxosuccinamate + H2O <=> Oxaloacetate + Ammonia (R00348, EC 3.5.1.3). Catalysed by omega-amidase: MED152_09410.
* L-Aspartate <=> Oxaloacetate. L-Aspartate + 2-Oxoglutarate <=> Oxaloacetate + L-Glutamate (R00355, EC 2.6.1.1). Catalysed by aspartate aminotransferase: MED152_03775, MED152_06410.
* L-Asparagine => L-Aspartate. L-Asparagine + H2O <=> L-Aspartate + Ammonia (R00485, EC 3.5.1.1). Catalysed by L-asparaginase: MED152_10900; L-asparaginase / beta-aspartyl-peptidase: ansA (MED152_08310).
* L-Aspartate <=> D-Aspartate (R00491, EC 5.1.1.13). Catalysed by aspartate racemase: MED152_03670.
* L-Aspartate <=> L-Asparagine. ATP + L-Aspartate + L-Glutamine + H2O <=> AMP + Diphosphate + L-Asparagine + L-Glutamate (R00578, EC 6.3.5.4). Catalysed by asparagine synthase (glutamine-hydrolysing): MED152_12394.
* L-Aspartate => N6-(1,2-Dicarboxyethyl)-AMP. GTP + IMP + L-Aspartate <=> GDP + Orthophosphate + N6-(1,2-Dicarboxyethyl)-AMP (R01135, EC 6.3.4.4). Catalysed by adenylosuccinate synthase: purA (MED152_01935).
* N6-(1,2-Dicarboxyethyl)-AMP => Fumarate. N6-(1,2-Dicarboxyethyl)-AMP <=> Fumarate + AMP (R01083, EC 4.3.2.2). Catalysed by adenylosuccinate lyase: purB (MED152_01225).
* L-Aspartate => N-Carbamoyl-L-aspartate. Carbamoyl phosphate + L-Aspartate <=> Orthophosphate + N-Carbamoyl-L-aspartate (R01397, EC 2.1.3.2). Catalysed by aspartate carbamoyltransferase catalytic subunit: pyrB (MED152_13089).
* L-Aspartate => N-(L-Arginino)succinate. ATP + L-Citrulline + L-Aspartate <=> AMP + Diphosphate + N-(L-Arginino)succinate (R01954, EC 6.3.4.5). Catalysed by argininosuccinate synthase: argG (MED152_02620).
* N-(L-Arginino)succinate => Fumarate. N-(L-Arginino)succinate <=> Fumarate + L-Arginine (R01086, EC 4.3.2.1). Catalysed by argininosuccinate lyase: argH (MED152_02655).

[Compounds on the reference map, across all species]
Ammonia; Pyruvate; L-Glutamate; 2-Oxoglutarate; Oxaloacetate; L-Alanine; Succinate; L-Aspartate; L-Glutamine; Fumarate; L-Asparagine; Citrate; Carbamoyl phosphate; Succinate semialdehyde; 4-Aminobutanoate; D-Glucosamine 6-phosphate; D-Aspartate; N-Carbamoyl-L-aspartate; 2-Oxoglutaramate; N-Acetyl-L-aspartate; 2-Oxosuccinamate; 5-Phosphoribosylamine; N-(L-Arginino)succinate; N6-(1,2-Dicarboxyethyl)-AMP; (S)-1-Pyrroline-5-carboxylate; N-Acetylaspartylglutamate; beta-Citryl-L-glutamate; N-Acetylaspartylglutamylglutamate

Name of this pathway: Alanine, aspartate and glutamate metabolism - Polaribacter sp. MED152
KEGG pathway pom00250
Class: Metabolism > Amino acid metabolism

[Related pathways]
* Glycolysis / Gluconeogenesis; Citrate cycle (TCA cycle); Arginine biosynthesis; Purine metabolism; Pyrimidine metabolism; Glycine, serine and threonine metabolism; Monobactam biosynthesis; Lysine biosynthesis; Arginine and proline metabolism; Histidine metabolism; beta-Alanine metabolism; Cyanoamino acid metabolism; D-Amino acid metabolism; Glutathione metabolism; Amino sugar and nucleotide sugar metabolism; Pyruvate metabolism; Glyoxylate and dicarboxylate metabolism; Butanoate metabolism; C5-Branched dibasic acid metabolism; Nicotinate and nicotinamide metabolism; Pantothenate and CoA biosynthesis; Porphyrin metabolism; Nitrogen metabolism
